One subsystem of LF82 (PaulineGHG/aucomana), a genome-scale metabolic model of an organism or community that the file does not name: 3 reactions and 5 genes.

1. Propanoyl-CoA:acetyl-CoA C-acyltransferase
   2-methylacetoacetyl-CoA + CoA <-> propanoyl-CoA + acetyl-CoA  (cytosol)
   Genes: (LF82_0186) or (LF82_0613) or (LF82_0618)

2. Acetyl-CoA:propanoate CoA-transferase
   acetyl-CoA + propanoate <-> acetate + propanoyl-CoA  (cytosol)
   Genes: LF82_2872

3. tiglyl-CoA hydratase
   (2S,3S)-3-hydroxy-2-methylbutanoyl-CoA <-> (E)-2-methylcrotonoyl-CoA + H2O  (cytosol)
   Genes: LF82_709

Genes: LF82_0186, LF82_0613, LF82_0618, LF82_2872, LF82_709

Subsystem: propanoate fermentation to 2-methylbutanoate